Phosphatidylcholine Biosynthesis PC(22:0/20:1(11Z)) (SMP0166624, PW168293)

Organism: Rattus norvegicus
Category: Metabolite Pathway / Metabolic
Propagated by homology from PW015679

Reactions among these elements
1. Ethanolamine + Adenosine triphosphate => O-Phosphoethanolamine + Adenosine diphosphate + Hydrogen Ion; catalyst: Choline/ethanolamine kinase (Chka)
2. Cytidine triphosphate + O-Phosphoethanolamine => Pyrophosphate + CDP-ethanolamine; catalyst: Ethanolamine-phosphate cytidylyltransferase (Pcyt2)
3. CDP-ethanolamine + DG(22:0/20:1(11Z)/0:0) => Cytidine monophosphate + PE(22:0/20:1(11Z)); catalyst: Choline/ethanolaminephosphotransferase
4. S-Adenosylmethionine + PE(22:0/20:1(11Z)) => S-Adenosylhomocysteine + PE-NMe(22:0/20:1(11Z)); catalyst: Phosphatidylethanolamine N-methyltransferase
5. PE-NMe(22:0/20:1(11Z)) + S-Adenosylmethionine => PE-NMe2(22:0/20:1(11Z)) + S-Adenosylhomocysteine; catalyst: Phosphatidylethanolamine N-methyltransferase
6. S-Adenosylmethionine + PE-NMe2(22:0/20:1(11Z)) => S-Adenosylhomocysteine + PC(22:0/20:1(11Z)); catalyst: Phosphatidylethanolamine N-methyltransferase
7. Choline + Adenosine triphosphate => Phosphorylcholine + Adenosine diphosphate; catalyst: Choline/ethanolamine kinase (Chka)
8. Phosphorylcholine + Cytidine triphosphate + Hydrogen Ion => CDP-Choline + Pyrophosphate; catalyst: Choline-phosphate cytidylyltransferase (Pcyt1a)
9. CDP-Choline + DG(22:0/20:1(11Z)/0:0) => Cytidine monophosphate + Hydrogen Ion + PC(22:0/20:1(11Z)); catalyst: Choline/ethanolaminephosphotransferase
10. Phosphorylcholine => CDP-Choline; catalyst: Choline-phosphate cytidylyltransferase A (Pcyt2)
11. PS(22:0/20:1(11Z)) => PE(22:0/20:1(11Z)) + Carbon dioxide; catalyst: Phosphatidylserine decarboxylase

Proteins
Ethanolamine-phosphate cytidylyltransferase (Pcyt2, Q6AZ30); Ethanolamine-phosphate cytidylyltransferase (Pcyt2, O88637); Phosphatidylethanolamine N-methyltransferase (Pemt, Q08388); Phosphatidylethanolamine N-methyltransferase (Pemt, Q5BK89); Choline-phosphate cytidylyltransferase; Choline/ethanolamine kinase; Choline/EthanolaminePhosphoTransferase

Genes in the diagram
Pcyt1b, Etnk2, Selenoi, Pisd

Metabolites
Adenosine diphosphate; Adenosine triphosphate; Carbon dioxide; CDP-Choline; CDP-ethanolamine; Choline; Cytidine monophosphate; Cytidine triphosphate; DG(22:0/20:1(11Z)/0:0); Ethanolamine; Hydrogen Ion; O-Phosphoethanolamine; PC(22:0/20:1(11Z)); PE(22:0/20:1(11Z)); PE-NMe(22:0/20:1(11Z)); PE-NMe2(22:0/20:1(11Z)); Phosphorylcholine; PS(22:0/20:1(11Z)); Pyrophosphate; S-Adenosylhomocysteine; S-Adenosylmethionine

Summary
Phosphatidylcholines (PC) are a class of phospholipids that incorporate a phosphocholine headgroup into a diacylglycerol backbone. They are the most abundant phospholipid in eukaryotic cell membranes and has both structural and signalling roles. In eukaryotes, there exist two phosphatidylcholine biosynthesis pathways: the Kennedy pathway and the methylation pathway. The Kennedy pathway begins with the direct phosphorylation of free choline into phosphocholine followed by conversion into CDP-choline and subsequently phosphatidylcholine. It is the major synthesis route in animals. The methylation pathway involves the 3 successive methylations of phosphatidylethanolamine to form phosphatidylcholine. The first reaction of the Kennedy pathway involves the cytosol-localized enzyme choline/ethanolamine kinase catalyzing the conversion of choline into phosphocholine. Second, choline-phosphate cytidylyltransferase, localized to the endoplasmic reticulum membrane, catalyzes the conversion of phosphocholine to CDP-choline. Last, choline/ethanolaminephosphotransferase catalyzes phosphatidylcholine biosynthesis from CDP-choline. It requires either magnesium or manganese ions as cofactors. A parallel Kennedy pathway forms phosphatidylethanolamine from ethanolamine - the only difference being a different enzyme, ethanolamine-phosphate cytidylyltransferase, catalyzing the second step. Phosphatidylethanolamine is also synthesized from phosphatidylserine in the mitochondrial membrane by phosphatidylserine decarboxylase. Phosphatidylethanolamine funnels into the methylation pathway in which phosphatidylethanolamine N-methyltransferase (PEMT) then catalyzes three sequential N-methylation steps to convert phosphatidylethanolamine to phosphatidylcholine. PEMT uses S-adenosyl-L-methionine as a methyl donor.

References
PMID 10493918, PMID 15489334, PMID 22673903, PMID 15057822, PMID 15632090